1196177.3 (emmamglass/PATHGENN): Butanoate metabolism
Organism: Listeria monocytogenes serotype 1/2a str. 95-0093
4 reactions and 6 genes.
The model file names no subsystems; reactions are grouped by the subsystem or pathway that their identifiers have in BiGG, VMH, KEGG or MetaCyc, so a group may be only a fragment of its pathway.
The model names genes by KEGG entries, such as lmo:lmo1370. These are probably homologs, not this organism's own genes.

1. Atp:Butanoate 1-Phosphotransferase (rxn01236_c), EC 2.7.2.7
   Butyrate + ATP <-> Butanoylphosphate + ADP  (cytosol)
   Genes: lmo:lmo1370

2. Butanoyl-Coa:Phosphate Butanoyltransferase (rxn00871_c), EC 2.3.1.19
   Phosphate + Butyryl-CoA <-> Butanoylphosphate + CoA  (cytosol)
   Genes: lmn:LM5578_1508 or cni:Calni_0776

3. butanal dehydrogenase (rxn34627_c), EC 1.2.1.10, 1.2.1.57, 1.2.1.87
   Butanal + NAD + CoA <-> Butyryl-CoA + NADH + H+  (cytosol)
   Genes: lmn:LM5578_1252 or lmo:lmo1634

4. (S)-2-Hydroxy-2-Methyl-3-Oxobutanoate Carboxy-Lyase (rxn15383_c), EC 4.1.1.5
   H+ + (2S)-2-hydroxy-2-methyl-3-oxobutanoate -> (-)-acetoin + CO2  (cytosol)
   Genes: lmo:lmo1992

Genes: lmo:lmo1370, lmn:LM5578_1252, lmo:lmo1634, lmn:LM5578_1508, cni:Calni_0776, lmo:lmo1992